One subsystem of AGORA2 Escherichia coli FDA506, a genome-scale metabolic model of Escherichia coli FDA506, version 2.01: 18 reactions and 11 genes.

1. Hydrolysis of L-alanyl-L-aspartate, EC 3.4.11.23
   L-alanyl-L-aspartate + H2O ⇌ L-alanine + L-aspartate  (cytosol)
   Genes: (WP_001018194.1 or BE93_RS21600) or BE93_RS23125 or BE93_RS08135 or BE93_RS17520 or BE93_RS21100 or (BE93_RS28220 or BE93_RS28225) or (BE93_RS07500 or WP_000133587.1) or (BE93_RS22765 or BE93_RS28220 or BE93_RS28225)
   MetaNetX MNXR63966

2. Hydrolysis of L-alanyl-L-glutamine, EC 3.4.11.23
   L-alanyl-L-glutamine + H2O ⇌ L-alanine + L-glutamine  (cytosol)
   Genes: (BE93_RS21600 or WP_001018194.1) or BE93_RS23125 or BE93_RS08135 or BE93_RS17520 or BE93_RS21100 or (BE93_RS28220 or BE93_RS28225) or (BE93_RS07500 or WP_000133587.1) or (BE93_RS28220 or BE93_RS28225 or BE93_RS22765)
   MetaNetX MNXR63967

3. Hydrolysis of L-alanyl-L-glutamate, EC 3.4.11.23
   L-alanyl-L-glutamate + H2O ⇌ L-alanine + L-glutamate  (cytosol)
   Genes: (BE93_RS21600 or WP_001018194.1) or BE93_RS23125 or BE93_RS08135 or BE93_RS17520 or BE93_RS21100 or (BE93_RS28225 or BE93_RS28220) or (WP_000133587.1 or BE93_RS07500) or (BE93_RS28225 or BE93_RS28220 or BE93_RS22765)
   MetaNetX MNXR46338

4. Hydrolysis of L-alanylglycine, EC 3.4.11.23
   L-alanylglycine + H2O ⇌ L-alanine + Glycine  (cytosol)
   Genes: (WP_001018194.1 or BE93_RS21600) or BE93_RS23125 or BE93_RS08135 or BE93_RS17520 or BE93_RS21100 or (BE93_RS28220 or BE93_RS28225) or (BE93_RS07500 or WP_000133587.1) or (BE93_RS28220 or BE93_RS28225 or BE93_RS22765)
   MetaNetX MNXR63968

5. Hydrolysis of L-alanyl-L-histidine, EC 3.4.11.23
   L-alanyl-L-histidine + H2O ⇌ L-alanine + L-histidine  (cytosol)
   Genes: (WP_001018194.1 or BE93_RS21600) or BE93_RS23125 or BE93_RS08135 or BE93_RS17520 or BE93_RS21100 or (BE93_RS28220 or BE93_RS28225) or (BE93_RS07500 or WP_000133587.1) or (BE93_RS22765 or BE93_RS28220 or BE93_RS28225)
   MetaNetX MNXR63969

6. Hydrolysis of L-alanyl-L-leucine, EC 3.4.11.23
   L-alanyl-L-leucine + H2O ⇌ L-alanine + L-leucine  (cytosol)
   Genes: (BE93_RS21600 or WP_001018194.1) or BE93_RS23125 or BE93_RS08135 or BE93_RS17520 or BE93_RS21100 or (BE93_RS28225 or BE93_RS28220) or (BE93_RS07500 or WP_000133587.1) or (BE93_RS28220 or BE93_RS28225 or BE93_RS22765)
   MetaNetX MNXR14387

7. Hydrolysis of L-alanyl-L-threonine, EC 3.4.11.23
   L-alanyl-L-threonine + H2O ⇌ L-alanine + L-threonine  (cytosol)
   Genes: (BE93_RS21600 or WP_001018194.1) or BE93_RS23125 or BE93_RS08135 or BE93_RS17520 or BE93_RS21100 or (BE93_RS28220 or BE93_RS28225) or (WP_000133587.1 or BE93_RS07500) or (BE93_RS28220 or BE93_RS28225 or BE93_RS22765)
   MetaNetX MNXR80879

8. Hydrolysis of L-methionyl-L-alanine, EC 3.4.11.23
   H2O + L-methionyl-L-alanine ⇌ L-alanine + L-methionine  (cytosol)
   Genes: (WP_001018194.1 or BE93_RS21600) or BE93_RS23125 or BE93_RS08135 or BE93_RS17520 or BE93_RS21100 or (BE93_RS28220 or BE93_RS28225) or (BE93_RS07500 or WP_000133587.1) or (BE93_RS22765 or BE93_RS28225 or BE93_RS28220)
   MetaNetX MNXR80876

9. Hydrolysis of Glycyl-L-methionine, EC 3.4.11.23
   Glycyl-L-methionine + H2O ⇌ Glycine + L-methionine  (cytosol)
   Genes: (BE93_RS21600 or WP_001018194.1) or BE93_RS23125 or BE93_RS08135 or BE93_RS17520 or BE93_RS21100 or (BE93_RS28220 or BE93_RS28225) or (BE93_RS07500 or WP_000133587.1) or (BE93_RS28220 or BE93_RS28225 or BE93_RS22765)
   MetaNetX MNXR63965

10. Hydrolysis of Glycyl-L-asparagine, EC 3.4.11.23
   Glycyl-L-asparagine + H2O ⇌ L-asparagine + Glycine  (cytosol)
   Genes: (WP_001018194.1 or BE93_RS21600) or BE93_RS23125 or BE93_RS08135 or BE93_RS17520 or BE93_RS21100 or (BE93_RS28220 or BE93_RS28225) or (WP_000133587.1 or BE93_RS07500) or (BE93_RS22765 or BE93_RS28225 or BE93_RS28220)
   MetaNetX MNXR63971

11. Hydrolysis of Glycyl-L-aspartate, EC 3.4.11.23
   Glycyl-L-aspartate + H2O ⇌ L-aspartate + Glycine  (cytosol)
   Genes: (BE93_RS21600 or WP_001018194.1) or BE93_RS23125 or BE93_RS08135 or BE93_RS17520 or BE93_RS21100 or (BE93_RS28225 or BE93_RS28220) or (BE93_RS07500 or WP_000133587.1) or (BE93_RS28225 or BE93_RS28220 or BE93_RS22765)
   MetaNetX MNXR63975

12. Hydrolysis of Glycyl-L-glutamine, EC 3.4.11.23
   Glycyl-L-glutamine + H2O ⇌ L-glutamine + Glycine  (cytosol)
   Genes: (BE93_RS21600 or WP_001018194.1) or BE93_RS23125 or BE93_RS08135 or BE93_RS17520 or BE93_RS21100 or (BE93_RS28220 or BE93_RS28225) or (BE93_RS07500 or WP_000133587.1) or (BE93_RS28220 or BE93_RS28225 or BE93_RS22765)
   MetaNetX MNXR63972

13. Hydrolysis of Glycyl-L-glutamate, EC 3.4.11.23
   Glycyl-L-glutamate + H2O ⇌ L-glutamate + Glycine  (cytosol)
   Genes: (BE93_RS21600 or WP_001018194.1) or BE93_RS23125 or BE93_RS08135 or BE93_RS17520 or BE93_RS21100 or (BE93_RS28225 or BE93_RS28220) or (BE93_RS07500 or WP_000133587.1) or (BE93_RS28225 or BE93_RS28220 or BE93_RS22765)
   MetaNetX MNXR63973

14. Hydrolysis of Glycylleucine, EC 3.4.11.2
   Glycylleucine + H2O ⇌ Glycine + L-leucine  (cytosol)
   Genes: (BE93_RS21600 or WP_001018194.1) or BE93_RS23125 or BE93_RS08135 or BE93_RS17520 or BE93_RS21100 or (BE93_RS28225 or BE93_RS28220) or (BE93_RS07500 or WP_000133587.1) or (BE93_RS28225 or BE93_RS28220 or BE93_RS22765)
   MetaNetX MNXR100349

15. Hydrolysis of Glycylphenylalanine, EC 3.4.11.2
   Glycylphenylalanine + H2O ⇌ Glycine + L-phenylalanine  (cytosol)
   Genes: (WP_001018194.1 or BE93_RS21600) or BE93_RS23125 or BE93_RS08135 or BE93_RS17520 or BE93_RS21100 or (BE93_RS28220 or BE93_RS28225) or (WP_000133587.1 or BE93_RS07500) or (BE93_RS22765 or BE93_RS28225 or BE93_RS28220)
   MetaNetX MNXR100357

16. Hydrolysis of Prolylglycine, EC 3.4.13.18
   Glycylproline + H2O ⇌ Glycine + L-proline  (cytosol)
   Genes: (WP_001018194.1 or BE93_RS21600) or BE93_RS23125 or BE93_RS08135 or BE93_RS17520 or BE93_RS21100 or (BE93_RS28220 or BE93_RS28225) or (BE93_RS07500 or WP_000133587.1) or (BE93_RS22765 or BE93_RS28220 or BE93_RS28225)
   MetaNetX MNXR100360

17. Hydrolysis of Glycyl-L-tyrosine, EC 3.4.11.23
   Glycyl-L-tyrosine + H2O ⇌ Glycine + L-tyrosine  (cytosol)
   Genes: (BE93_RS21600 or WP_001018194.1) or BE93_RS23125 or BE93_RS08135 or BE93_RS17520 or BE93_RS21100 or (BE93_RS28220 or BE93_RS28225) or (BE93_RS07500 or WP_000133587.1) or (BE93_RS22765 or BE93_RS28225 or BE93_RS28220)
   MetaNetX MNXR29607

18. Gly-Cys aminopeptidase
   Gly-Cys + H2O → L-cysteine + Glycine  (cytosol)
   Genes: (WP_001018194.1 or BE93_RS21600) or BE93_RS23125 or BE93_RS08135 or BE93_RS17520 or BE93_RS21100 or (BE93_RS28220 or BE93_RS28225) or (BE93_RS07500 or WP_000133587.1) or (BE93_RS28220 or BE93_RS28225 or BE93_RS22765)
   MetaNetX MNXR29604

Genes: WP_001018194.1, BE93_RS21600, BE93_RS23125, BE93_RS08135, BE93_RS17520, BE93_RS21100, BE93_RS28220, BE93_RS28225, BE93_RS07500, WP_000133587.1, BE93_RS22765

Subsystem: Peptide metabolism